Coenzyme B12 biosynthesis in Escherichia coli K-12
Subsystem of Escherichia coli K12 SEED model (migp11/consistency-analysis), a genome-scale metabolic model of Escherichia coli K-12. It holds 4 reactions and 2 genes.

1. ATP:cobinamide Cobeta-adenosyltransferase (rxn05029), EC 2.5.1.17
   ATP + Cobinamide <-> Triphosphate + Adenosyl cobinamide  (cytosol)
   Genes: peg.1257

2. cob(I)alamin adenosyltransferase (rxn08194), EC 2.5.1.17
   ATP + Cbl <-> Calomide + Triphosphate  (cytosol)
   Genes: peg.1257

3. Adenosyl cobinamide kinase (rxn03536), EC 2.7.1.156
   ATP + Adenosyl cobinamide <-> ADP + H+ + Adenosyl cobinamide phosphate  (cytosol)
   Genes: peg.1967

4. rxn04413, EC 2.7.1.156
   GTP + Adenosyl cobinamide <-> GDP + H+ + Adenosyl cobinamide phosphate  (cytosol)
   Genes: peg.1967

Genes: peg.1967, peg.1257